Carbon metabolism - Aeromonas hydrophila AL06-06
KEGG pathway ahh01200
Organism: Aeromonas hydrophila AL06-06 (Prokaryotes > Bacteria > other Gammaproteobacteria > Aeromonas)
Genes are placed on KEGG's reference pathway by orthology. The organism may not use every step.
Only part of this genome's gene assignments is listed here.
Class: Pathway map

Carbon metabolism is the most basic aspect of life. This map presents an overall view of central carbon metabolism, where the number of carbons is shown for each compound denoted by a circle, excluding a cofactor (CoA, CoM, THF, or THMPT) that is replaced by an asterisk. The map contains carbon utilization pathways of glycolysis (map00010), pentose phosphate pathway (map00030), and citrate cycle (map00020), and six known carbon fixation pathways (map00710 and map00720) as well as some pathways of methane metabolism (map00680). The six carbon fixation pathways are: (1) reductive pentose phosphate cycle (Calvin cycle) in plants and cyanobacteria that perform oxygenic photosynthesis, (2) reductive citrate cycle in photosynthetic green sulfur bacteria and some chemolithoautotrophs, (3) 3-hydroxypropionate bi-cycle in photosynthetic green nonsulfur bacteria, two variants of 4-hydroxybutyrate pathways in Crenarchaeota called (4) hydroxypropionate-hydroxybutyrate cycle and (5) dicarboxylate-hydroxybutyrate cycle, and (6) reductive acetyl-CoA pathway in methanogenic bacteria.

Glycolysis (Embden-Meyerhof pathway), glucose => pyruvate (module M00001, complete in this genome):
Step 1: alpha-D-Glucose => alpha-D-Glucose 6-phosphate. ATP + alpha-D-Glucose <=> ADP + alpha-D-Glucose 6-phosphate (R01786, EC 2.7.1.2). Catalysed by glucokinase: glk (RY45_07160). Alternatively: Polyphosphate + alpha-D-Glucose <=> Polyphosphate + alpha-D-Glucose 6-phosphate (R02189, EC 2.7.1.63). Catalysed by polyphosphate glucokinase: RY45_05080.
Step 2: alpha-D-Glucose 6-phosphate <=> D-Fructose 6-phosphate (R13199, EC 5.3.1.9). Catalysed by glucose-6-phosphate isomerase: pgi (RY45_01065); glucose-6-phosphate isomerase, archaeal: RY45_11140.
Step 3: D-Fructose 6-phosphate => D-Fructose 1,6-bisphosphate. ATP + D-Fructose 6-phosphate <=> ADP + D-Fructose 1,6-bisphosphate (R00756, EC 2.7.1.11). Catalysed by 6-phosphofructokinase 1: RY45_10950.
Step 4: D-Fructose 1,6-bisphosphate <=> Glycerone phosphate + D-Glyceraldehyde 3-phosphate (R01068, EC 4.1.2.13). Catalysed by fructose-bisphosphate aldolase, class II: RY45_04410.
Step 5: Glycerone phosphate <=> D-Glyceraldehyde 3-phosphate. D-Glyceraldehyde 3-phosphate <=> Glycerone phosphate (R01015, EC 5.3.1.1). Catalysed by triosephosphate isomerase (TIM): RY45_10955, RY45_17065.
Step 6: D-Glyceraldehyde 3-phosphate <=> 3-Phospho-D-glyceroyl phosphate. D-Glyceraldehyde 3-phosphate + Orthophosphate + NAD+ <=> 3-Phospho-D-glyceroyl phosphate + NADH + H+ (R01061, EC 1.2.1.12). Catalysed by glyceraldehyde 3-phosphate dehydrogenase (phosphorylating): RY45_17330, RY45_18575.
Step 7: 3-Phospho-D-glyceroyl phosphate <=> 3-Phospho-D-glycerate. ATP + 3-Phospho-D-glycerate <=> ADP + 3-Phospho-D-glyceroyl phosphate (R01512, EC 2.7.2.3). Catalysed by phosphoglycerate kinase: RY45_04405.
Step 8: 3-Phospho-D-glycerate <=> 2-Phospho-D-glycerate. 2-Phospho-D-glycerate <=> 3-Phospho-D-glycerate (R01518, EC 5.4.2.12). Catalysed by 2,3-bisphosphoglycerate-independent phosphoglycerate mutase: RY45_01760.
Step 9: 2-Phospho-D-glycerate <=> Phosphoenolpyruvate. 2-Phospho-D-glycerate <=> Phosphoenolpyruvate + H2O (R00658, EC 4.2.1.11). Catalysed by enolase 1/2/3: eno (RY45_04605).
Step 10: Phosphoenolpyruvate => Pyruvate. ATP + Pyruvate <=> ADP + Phosphoenolpyruvate (R00200, EC 2.7.1.40). Catalysed by pyruvate kinase: RY45_00140, RY45_07150, RY45_15760.

Citrate cycle (TCA cycle, Krebs cycle) (module M00009, complete in this genome):
Step 1: Acetyl-CoA + Oxaloacetate <=> Citrate. Citrate + CoA <=> Acetyl-CoA + H2O + Oxaloacetate (R00351, EC 2.3.3.1, 2.3.3.5). Catalysed by citrate synthase: gltA (RY45_10310); 2-methylcitrate synthase: RY45_11530.
Step 2: Citrate => Isocitrate. Citrate <=> cis-Aconitate + H2O (R01325, EC 4.2.1.3). Catalysed by aconitate hydratase 2 / 2-methylisocitrate dehydratase: RY45_19970. Then: Isocitrate <=> cis-Aconitate + H2O (R01900, EC 4.2.1.3). Catalysed by aconitate hydratase 2 / 2-methylisocitrate dehydratase: RY45_19970. Alternatively: Citrate <=> Isocitrate (R01324, EC 4.2.1.3). Catalysed by aconitate hydratase 2 / 2-methylisocitrate dehydratase: RY45_19970.
Step 3: Isocitrate => 2-Oxoglutarate. Isocitrate + NADP+ <=> Oxalosuccinate + NADPH + H+ (R01899, EC 1.1.1.42). Catalysed by isocitrate dehydrogenase: RY45_07575. Then: Oxalosuccinate <=> 2-Oxoglutarate + CO2 (R00268, EC 1.1.1.42). Catalysed by isocitrate dehydrogenase: RY45_07575. Alternatively: Isocitrate + NADP+ <=> 2-Oxoglutarate + CO2 + NADPH + H+ (R00267, EC 1.1.1.42). Catalysed by isocitrate dehydrogenase: RY45_07575. Alternatively: Isocitrate + NAD+ <=> 2-Oxoglutarate + CO2 + NADH + H+ (R00709, EC 1.1.1.41). Catalysed by isocitrate dehydrogenase (NAD+): RY45_06185.
Step 4: 2-Oxoglutarate + Enzyme N6-(lipoyl)lysine => [Dihydrolipoyllysine-residue succinyltransferase] S-succinyldihydrolipoyllysine. 2-Oxoglutarate + Thiamin diphosphate <=> 3-Carboxy-1-hydroxypropyl-ThPP + CO2 (R00621, EC 1.2.4.2). Catalysed by 2-oxoglutarate dehydrogenase E1 component: RY45_10335. Then: 3-Carboxy-1-hydroxypropyl-ThPP + Enzyme N6-(lipoyl)lysine <=> [Dihydrolipoyllysine-residue succinyltransferase] S-succinyldihydrolipoyllysine + Thiamin diphosphate (R03316, EC 1.2.4.2). Catalysed by 2-oxoglutarate dehydrogenase E1 component: RY45_10335. Alternatively: 2-Oxoglutarate + Enzyme N6-(lipoyl)lysine <=> [Dihydrolipoyllysine-residue succinyltransferase] S-succinyldihydrolipoyllysine + CO2 (R01700, EC 1.2.4.2). Catalysed by 2-oxoglutarate dehydrogenase E1 component: RY45_10335.
Step 5: [Dihydrolipoyllysine-residue succinyltransferase] S-succinyldihydrolipoyllysine => Succinyl-CoA + Enzyme N6-(dihydrolipoyl)lysine. Succinyl-CoA + Enzyme N6-(dihydrolipoyl)lysine <=> CoA + [Dihydrolipoyllysine-residue succinyltransferase] S-succinyldihydrolipoyllysine (R02570, EC 2.3.1.61). Catalysed by 2-oxoglutarate dehydrogenase E2 component (dihydrolipoamide succinyltransferase): RY45_10340.
Step 6: Enzyme N6-(dihydrolipoyl)lysine => Enzyme N6-(lipoyl)lysine. Enzyme N6-(dihydrolipoyl)lysine + NAD+ <=> Enzyme N6-(lipoyl)lysine + NADH + H+ (R07618, EC 1.8.1.4). Catalysed by dihydrolipoyl dehydrogenase: RY45_19995.
Step 7: Succinyl-CoA <=> Succinate. ATP + Succinate + CoA <=> ADP + Orthophosphate + Succinyl-CoA (R00405, EC 6.2.1.5). Catalysed by succinyl-CoA synthetase alpha subunit: RY45_10350; succinyl-CoA synthetase beta subunit: sucC (RY45_10345).
Step 8: Succinate <=> Fumarate. Quinone + Succinate <=> Hydroquinone + Fumarate (R02164, EC 1.3.5.1). Catalysed by succinate dehydrogenase flavoprotein subunit: sdhA (RY45_10325); succinate dehydrogenase iron-sulfur subunit: sdhB (RY45_10330); succinate dehydrogenase cytochrome b subunit: RY45_10315; succinate dehydrogenase membrane anchor subunit: sdhD (RY45_10320); succinate dehydrogenase flavoprotein subunit: RY45_16545; succinate dehydrogenase iron-sulfur subunit: RY45_16550; succinate dehydrogenase subunit C: RY45_16555; succinate dehydrogenase subunit D: RY45_16560.
Step 9: Fumarate <=> (S)-Malate. (S)-Malate <=> Fumarate + H2O (R01082, EC 4.2.1.2). Catalysed by fumarate hydratase, class I: RY45_10710; fumarate hydratase, class II: RY45_16990.
Step 10: (S)-Malate <=> Oxaloacetate. (S)-Malate + NAD+ <=> Oxaloacetate + NADH + H+ (R00342, EC 1.1.1.37). Catalysed by malate dehydrogenase: RY45_03740.

Pentose phosphate pathway, non-oxidative phase, fructose-6P => ribose-5P (module M00007, complete in this genome):
Step 1: D-Fructose 6-phosphate + D-Glyceraldehyde 3-phosphate <=> D-Erythrose 4-phosphate + D-Xylulose 5-phosphate (R01067, EC 2.2.1.1). Catalysed by transketolase: RY45_16105.
Step 2: D-Erythrose 4-phosphate + D-Fructose 6-phosphate <=> Sedoheptulose 7-phosphate + D-Glyceraldehyde 3-phosphate. Sedoheptulose 7-phosphate + D-Glyceraldehyde 3-phosphate <=> D-Erythrose 4-phosphate + D-Fructose 6-phosphate (R08575, EC 2.2.1.2). Catalysed by transaldolase: RY45_16195.
Step 3: Sedoheptulose 7-phosphate + D-Glyceraldehyde 3-phosphate <=> D-Ribose 5-phosphate + D-Xylulose 5-phosphate (R01641, EC 2.2.1.1). Catalysed by transketolase: RY45_16105.
Step 4: D-Xylulose 5-phosphate <=> D-Ribulose 5-phosphate. D-Ribulose 5-phosphate <=> D-Xylulose 5-phosphate (R01529, EC 5.1.3.1). Catalysed by ribulose-phosphate 3-epimerase: RY45_16430.
Step 5: D-Ribulose 5-phosphate <=> D-Ribose 5-phosphate. D-Ribose 5-phosphate <=> D-Ribulose 5-phosphate (R01056, EC 5.3.1.6). Catalysed by ribose 5-phosphate isomerase A: RY45_14350.

Methylcitrate cycle (module M00982, complete in this genome):
Step 1: Oxaloacetate + Propanoyl-CoA <=> 2-Methylcitrate. 2-Methylcitrate + CoA <=> Propanoyl-CoA + Oxaloacetate + H2O (R00931, EC 2.3.3.5). Catalysed by 2-methylcitrate synthase: RY45_11530.
Step 2: 2-Methylcitrate => 2-Methyl-trans-aconitate. Reaction R11263.
Step 3: 2-Methyl-trans-aconitate => (Z)-But-2-ene-1,2,3-tricarboxylate. Reaction R11264.
* Alternative to steps 2-3: 2-Methylcitrate => (Z)-But-2-ene-1,2,3-tricarboxylate. 2-Methylcitrate <=> (Z)-But-2-ene-1,2,3-tricarboxylate + H2O (R04424, EC 4.2.1.79). Catalysed by 2-methylcitrate dehydratase: prpD (RY45_11525).
Step 4: (Z)-But-2-ene-1,2,3-tricarboxylate <=> (2S,3R)-3-Hydroxybutane-1,2,3-tricarboxylate. (2S,3R)-3-Hydroxybutane-1,2,3-tricarboxylate <=> (Z)-But-2-ene-1,2,3-tricarboxylate + H2O (R04425, EC 4.2.1.99). Catalysed by aconitate hydratase 2 / 2-methylisocitrate dehydratase: RY45_19970.
Step 5: (2S,3R)-3-Hydroxybutane-1,2,3-tricarboxylate <=> Succinate. (2S,3R)-3-Hydroxybutane-1,2,3-tricarboxylate <=> Pyruvate + Succinate (R00409, EC 4.1.3.30). Catalysed by isocitrate/methylisocitrate lyase: RY45_08595; methylisocitrate lyase: prpB (RY45_11535).
Step 6: Succinate <=> Fumarate. Reaction R02164 (sdhA, sdhB, RY45_10315, sdhD, RY45_16545, RY45_16550, RY45_16555, RY45_16560), as in step 8 of module M00009.
Step 7: Fumarate <=> (S)-Malate. Reaction R01082 (RY45_10710, RY45_16990), as in step 9 of module M00009.
Step 8: (S)-Malate <=> Oxaloacetate. Reaction R00342 (RY45_03740), as in step 10 of module M00009.

Glyoxylate cycle (module M00012, complete in this genome):
Step 1: Acetyl-CoA + Oxaloacetate <=> Citrate. Reaction R00351 (gltA, RY45_11530), as in step 1 of module M00009.
Step 2: Citrate => cis-Aconitate. Reaction R01325 (RY45_19970), as in step 2 of module M00009.
Step 3: cis-Aconitate => Isocitrate. Reaction R01900 (RY45_19970), as in step 2 of module M00009.
Step 4: Isocitrate => Glyoxylate. Isocitrate <=> Succinate + Glyoxylate (R00479, EC 4.1.3.1). Catalysed by isocitrate/methylisocitrate lyase: RY45_08595.
Step 5: Acetyl-CoA + Glyoxylate <=> (S)-Malate. (S)-Malate + CoA <=> Acetyl-CoA + H2O + Glyoxylate (R00472, EC 2.3.3.9). Catalysed by malate synthase: RY45_08600.
Step 6: (S)-Malate <=> Oxaloacetate. Reaction R00342 (RY45_03740), as in step 10 of module M00009.

Glycine cleavage system (module M00621, complete in this genome):
Step 1: Glycine + Lipoylprotein <=> [Protein]-S8-aminomethyldihydrolipoyllysine + CO2 (R03425, EC 1.4.4.2). Catalysed by glycine cleavage system P protein (glycine dehydrogenase): RY45_09395.
Step 2: [Protein]-S8-aminomethyldihydrolipoyllysine + Tetrahydrofolate <=> Dihydrolipoylprotein + 5,10-Methylenetetrahydrofolate + Ammonia (R04125, EC 2.1.2.10). Catalysed by glycine cleavage system T protein (aminomethyltransferase): gcvT (RY45_09385).
Step 3: Dihydrolipoylprotein => Lipoylprotein. Dihydrolipoylprotein + NAD+ <=> Lipoylprotein + NADH + H+ (R03815, EC 1.8.1.4). Catalysed by dihydrolipoyl dehydrogenase: RY45_19995.
Step 4: From the substrate of step 2: Glycine + Tetrahydrofolate => Ammonia + 5,10-Methylenetetrahydrofolate. Glycine + Tetrahydrofolate + NAD+ <=> 5,10-Methylenetetrahydrofolate + Ammonia + CO2 + NADH + H+ (R01221, EC 1.4.1.27). Catalysed by glycine cleavage system P protein (glycine dehydrogenase): RY45_09395; dihydrolipoyl dehydrogenase: RY45_19995; glycine cleavage system T protein (aminomethyltransferase): gcvT; glycine cleavage system H protein: RY45_09390.

Serine biosynthesis, glycerate-3P => serine (module M00020, complete in this genome):
Step 1: 3-Phospho-D-glycerate => 3-Phosphonooxypyruvate. 3-Phospho-D-glycerate + NAD+ <=> 3-Phosphonooxypyruvate + NADH + H+ (R01513, EC 1.1.1.95). Catalysed by D-3-phosphoglycerate dehydrogenase / 2-oxoglutarate reductase: RY45_14360, RY45_17295.
Step 2: 3-Phosphonooxypyruvate => O-Phospho-L-serine. O-Phospho-L-serine + 2-Oxoglutarate <=> 3-Phosphonooxypyruvate + L-Glutamate (R04173, EC 2.6.1.52). Catalysed by phosphoserine aminotransferase: RY45_12780.
Step 3: O-Phospho-L-serine => L-Serine. O-Phospho-L-serine + H2O <=> L-Serine + Orthophosphate (R00582, EC 3.1.3.3). Catalysed by phosphoserine phosphatase: RY45_18860.

Pyruvate oxidation, pyruvate => acetyl-CoA (module M00307, complete in this genome):
Step 1: Pyruvate + Thiamin diphosphate => 2-(alpha-Hydroxyethyl)thiamine diphosphate. Pyruvate + Thiamin diphosphate <=> 2-(alpha-Hydroxyethyl)thiamine diphosphate + CO2 (R00014, EC 1.2.4.1). Catalysed by pyruvate dehydrogenase E1 component: aceE (RY45_20005).
Step 2: 2-(alpha-Hydroxyethyl)thiamine diphosphate + Enzyme N6-(lipoyl)lysine <=> [Dihydrolipoyllysine-residue acetyltransferase] S-acetyldihydrolipoyllysine + Thiamin diphosphate (R03270, EC 1.2.4.1). Catalysed by pyruvate dehydrogenase E1 component: aceE.
Step 3: [Dihydrolipoyllysine-residue acetyltransferase] S-acetyldihydrolipoyllysine => Acetyl-CoA + Enzyme N6-(dihydrolipoyl)lysine. Acetyl-CoA + Enzyme N6-(dihydrolipoyl)lysine <=> CoA + [Dihydrolipoyllysine-residue acetyltransferase] S-acetyldihydrolipoyllysine (R02569, EC 2.3.1.12). Catalysed by pyruvate dehydrogenase E2 component (dihydrolipoyllysine-residue acetyltransferase): aceF (RY45_20000).
* Alternative to steps 1-3: Pyruvate => Acetyl-CoA. Pyruvate + CoA + NAD+ <=> Acetyl-CoA + CO2 + NADH + H+ (R00209, EC 1.2.1.104). Catalysed by pyruvate dehydrogenase E1 component: aceE; dihydrolipoyl dehydrogenase: RY45_19995; pyruvate dehydrogenase E2 component (dihydrolipoyllysine-residue acetyltransferase): aceF. Alternatively: 2 Reduced ferredoxin + Acetyl-CoA + CO2 + 2 H+ <=> 2 Oxidized ferredoxin + Pyruvate + CoA (R01196, EC 1.2.7.1). Catalysed by pyruvate-ferredoxin/flavodoxin oxidoreductase: RY45_08155, RY45_16370. Alternatively: Pyruvate + CoA + Oxidized flavodoxin <=> Acetyl-CoA + CO2 + Reduced flavodoxin (R10866, EC 1.2.8.1). Catalysed by pyruvate-ferredoxin/flavodoxin oxidoreductase: RY45_08155, RY45_16370.
Step 4: Enzyme N6-(dihydrolipoyl)lysine => Enzyme N6-(lipoyl)lysine. Reaction R07618 (RY45_19995), as in step 6 of module M00009.

Cysteine biosynthesis, serine => cysteine (module M00021, complete in this genome):
Step 1: L-Serine => O-Acetyl-L-serine. L-Serine + Acetyl-CoA <=> O-Acetyl-L-serine + CoA (R00586, EC 2.3.1.30). Catalysed by serine O-acetyltransferase: cysE (RY45_01240).
Step 2: O-Acetyl-L-serine + Hydrogen sulfide => L-Cysteine. O-Acetyl-L-serine + Hydrogen sulfide <=> L-Cysteine + Acetate (R00897, EC 2.5.1.47). Catalysed by cysteine synthase: RY45_15675.

Phosphate acetyltransferase-acetate kinase pathway, acetyl-CoA => acetate (module M00579, complete in this genome):
Step 1: Acetyl-CoA <=> Acetyl phosphate. Acetyl-CoA + Orthophosphate <=> CoA + Acetyl phosphate (R00230, EC 2.3.1.8). Catalysed by phosphate acetyltransferase: RY45_04945.
Step 2: Acetyl phosphate <=> Acetate. ATP + Acetate <=> ADP + Acetyl phosphate (R00315, EC 2.7.2.1). Catalysed by acetate kinase: RY45_04950, RY45_18415.

Reductive pentose phosphate cycle (Calvin cycle) (module M00165, partly present):
Step 1: CO2 + D-Ribulose 1,5-bisphosphate => 3-Phospho-D-glycerate. Reaction R00024.
Step 2: 3-Phospho-D-glycerate <=> 3-Phospho-D-glyceroyl phosphate. Reaction R01512 (RY45_04405), as in step 7 of module M00001.
Step 3: 3-Phospho-D-glyceroyl phosphate <=> D-Glyceraldehyde 3-phosphate. Reaction R01061 (RY45_17330, RY45_18575), as in step 6 of module M00001.
Step 4: D-Glyceraldehyde 3-phosphate <=> Glycerone phosphate. Reaction R01015 (RY45_10955, RY45_17065), as in step 5 of module M00001.
Step 5: D-Glyceraldehyde 3-phosphate + Glycerone phosphate <=> D-Fructose 1,6-bisphosphate. Reaction R01068 (RY45_04410), as in step 4 of module M00001.
Step 6: D-Fructose 1,6-bisphosphate => D-Fructose 6-phosphate. D-Fructose 1,6-bisphosphate + H2O <=> D-Fructose 6-phosphate + Orthophosphate (R00762, EC 3.1.3.11). Catalysed by fructose-1,6-bisphosphatase II: RY45_02640; fructose-1,6-bisphosphatase I: RY45_12660.
Step 7: D-Fructose 6-phosphate + D-Glyceraldehyde 3-phosphate <=> D-Erythrose 4-phosphate + D-Xylulose 5-phosphate. Reaction R01067 (RY45_16105), as in step 1 of module M00007.
Step 8: D-Erythrose 4-phosphate + Glycerone phosphate => Sedoheptulose 1,7-bisphosphate. Sedoheptulose 1,7-bisphosphate <=> Glycerone phosphate + D-Erythrose 4-phosphate (R01829, EC 4.1.2.13). Catalysed by fructose-bisphosphate aldolase, class II: RY45_04410.
Step 9: From the product of step 7: D-Erythrose 4-phosphate + D-Fructose 6-phosphate <=> Sedoheptulose 7-phosphate + D-Glyceraldehyde 3-phosphate. Reaction R08575 (RY45_16195), as in step 2 of module M00007.
Step 10: From the product of step 8: Sedoheptulose 1,7-bisphosphate => Sedoheptulose 7-phosphate. Reaction R01845.
Step 11: Sedoheptulose 7-phosphate + D-Glyceraldehyde 3-phosphate <=> D-Ribose 5-phosphate + D-Xylulose 5-phosphate. Reaction R01641 (RY45_16105), as in step 3 of module M00007.
Step 12: D-Ribose 5-phosphate <=> D-Ribulose 5-phosphate. Reaction R01056 (RY45_14350), as in step 5 of module M00007.
Step 13: From the product of step 11: D-Xylulose 5-phosphate <=> D-Ribulose 5-phosphate. Reaction R01529 (RY45_16430), as in step 4 of module M00007.
Step 14: D-Ribulose 5-phosphate => D-Ribulose 1,5-bisphosphate. ATP + D-Ribulose 5-phosphate <=> ADP + D-Ribulose 1,5-bisphosphate (R01523, EC 2.7.1.19). Catalysed by phosphoribulokinase: RY45_05430.

Reductive citrate cycle (Arnon-Buchanan cycle) (module M00173, partly present):
Step 1: Acetyl-CoA <=> Pyruvate. Reaction R01196 (RY45_08155, RY45_16370), as in the alternative to steps 1-3 of module M00307. Alternatively: Reaction R10866 (RY45_08155, RY45_16370), as in the alternative to steps 1-3 of module M00307.
Step 2: Pyruvate => Phosphoenolpyruvate. ATP + Pyruvate + H2O <=> AMP + Phosphoenolpyruvate + Orthophosphate (R00199, EC 2.7.9.2). Catalysed by pyruvate, water dikinase: RY45_14145.
Step 3: Phosphoenolpyruvate => Oxaloacetate. Orthophosphate + Oxaloacetate <=> H2O + Phosphoenolpyruvate + CO2 (R00345, EC 4.1.1.31). Catalysed by phosphoenolpyruvate carboxylase: RY45_03395.
Step 4: Oxaloacetate <=> (S)-Malate. Reaction R00342 (RY45_03740), as in step 10 of module M00009.
Step 5: (S)-Malate <=> Fumarate. Reaction R01082 (RY45_10710, RY45_16990), as in step 9 of module M00009.
Step 6: Fumarate <=> Succinate. Reaction R02164 (sdhA, sdhB, RY45_10315, sdhD, RY45_16545, RY45_16550, RY45_16555, RY45_16560), as in step 8 of module M00009.
Step 7: Succinate <=> Succinyl-CoA. Reaction R00405 (RY45_10350, sucC), as in step 7 of module M00009.
Step 8: Succinyl-CoA <=> 2-Oxoglutarate. Reaction R01197.
Step 9: 2-Oxoglutarate <=> Isocitrate. Reaction R00267 (RY45_07575), as in step 3 of module M00009.
Step 10: Isocitrate => cis-Aconitate. Reaction R01900 (RY45_19970), as in step 2 of module M00009.
Step 11: cis-Aconitate => Citrate. Reaction R01325 (RY45_19970), as in step 2 of module M00009.
Step 12: Citrate => (3S)-Citryl-CoA. Reaction R01322.
Step 13: (3S)-Citryl-CoA => Oxaloacetate + Acetyl-CoA. Reaction R00354.

Formaldehyde assimilation, serine pathway (module M00346, partly present):
Step 1: Glycine => L-Serine. 5,10-Methylenetetrahydrofolate + Glycine + H2O <=> Tetrahydrofolate + L-Serine (R00945, EC 2.1.2.1). Catalysed by glycine hydroxymethyltransferase: glyA (RY45_17200).
Step 2: L-Serine => Hydroxypyruvate. Reaction R00588.
Step 3: Hydroxypyruvate => D-Glycerate. D-Glycerate + NAD+ <=> Hydroxypyruvate + NADH + H+ (R01388, EC 1.1.1.29). Catalysed by glycerate dehydrogenase: RY45_16655.
Step 4: D-Glycerate => 2-Phospho-D-glycerate. Reaction R08572.
Step 5: 2-Phospho-D-glycerate <=> Phosphoenolpyruvate. Reaction R00658 (eno), as in step 9 of module M00001.
Step 6: Phosphoenolpyruvate => Oxaloacetate. Reaction R00345 (RY45_03395), as in step 3 of module M00173.
Step 7: Oxaloacetate <=> (S)-Malate. Reaction R00342 (RY45_03740), as in step 10 of module M00009.
Step 8: (S)-Malate => L-Malyl-CoA. Reaction R01256.
Step 9: L-Malyl-CoA <=> Glyoxylate. Reaction R00473.
Step 10: Glyoxylate => Glycine. Reaction R00588.

Entner-Doudoroff pathway, glucose-6P => glyceraldehyde-3P + pyruvate (module M00008, partly present):
Step 1: beta-D-Glucose 6-phosphate => D-Glucono-1,5-lactone 6-phosphate. Reaction R02736.
Step 2: D-Glucono-1,5-lactone 6-phosphate => 6-Phospho-D-gluconate. D-Glucono-1,5-lactone 6-phosphate + H2O <=> 6-Phospho-D-gluconate (R02035, EC 3.1.1.31). Catalysed by 6-phosphogluconolactonase: RY45_15775.
Step 3: 6-Phospho-D-gluconate => 2-Dehydro-3-deoxy-6-phospho-D-gluconate. 6-Phospho-D-gluconate <=> 2-Dehydro-3-deoxy-6-phospho-D-gluconate + H2O (R02036, EC 4.2.1.12). Catalysed by phosphogluconate dehydratase: RY45_01735.
Step 4: 2-Dehydro-3-deoxy-6-phospho-D-gluconate <=> D-Glyceraldehyde 3-phosphate + Pyruvate (R05605, EC 4.1.2.14). Catalysed by 2-dehydro-3-deoxyphosphogluconate aldolase / (4S)-4-hydroxy-2-oxoglutarate aldolase: RY45_01740.

Further reactions:
* Acetyl-CoA => Malonyl-CoA. ATP + Acetyl-CoA + HCO3- <=> ADP + Orthophosphate + Malonyl-CoA (R00742, EC 6.4.1.2). Catalysed by acetyl-CoA carboxylase, biotin carboxylase subunit: RY45_17260; acetyl-CoA carboxylase carboxyl transferase subunit alpha: RY45_06375; acetyl-CoA carboxylase carboxyl transferase subunit beta: RY45_14070; acetyl-CoA carboxylase biotin carboxyl carrier protein: RY45_17255.
* 3-Hydroxypropionyl-CoA => Propenoyl-CoA. 3-Hydroxypropionyl-CoA <=> Propenoyl-CoA + H2O (R03045, EC 4.2.1.17). Catalysed by 3-hydroxyacyl-CoA dehydrogenase / enoyl-CoA hydratase / 3-hydroxybutyryl-CoA epimerase: fadJ (RY45_12060); 3-hydroxyacyl-CoA dehydrogenase / enoyl-CoA hydratase / 3-hydroxybutyryl-CoA epimerase / enoyl-CoA isomerase: fadB (RY45_00990).
* (S)-Methylmalonyl-CoA => (R)-Methylmalonyl-CoA. (R)-Methylmalonyl-CoA <=> (S)-Methylmalonyl-CoA (R02765, EC 5.1.99.1). Catalysed by methylmalonyl-CoA/ethylmalonyl-CoA epimerase: RY45_21725.
* Crotonoyl-CoA <=> (S)-3-Hydroxybutanoyl-CoA. (S)-3-Hydroxybutanoyl-CoA <=> Crotonoyl-CoA + H2O (R03026, EC 4.2.1.17). Catalysed by 3-hydroxyacyl-CoA dehydrogenase / enoyl-CoA hydratase / 3-hydroxybutyryl-CoA epimerase: fadJ; 3-hydroxyacyl-CoA dehydrogenase / enoyl-CoA hydratase / 3-hydroxybutyryl-CoA epimerase / enoyl-CoA isomerase: fadB.
* (S)-3-Hydroxybutanoyl-CoA <=> Acetoacetyl-CoA. (S)-3-Hydroxybutanoyl-CoA + NAD+ <=> Acetoacetyl-CoA + NADH + H+ (R01975, EC 1.1.1.35). Catalysed by 3-hydroxyacyl-CoA dehydrogenase / enoyl-CoA hydratase / 3-hydroxybutyryl-CoA epimerase: fadJ; 3-hydroxyacyl-CoA dehydrogenase / enoyl-CoA hydratase / 3-hydroxybutyryl-CoA epimerase / enoyl-CoA isomerase: fadB.
* Acetoacetyl-CoA <=> Acetyl-CoA. 2 Acetyl-CoA <=> CoA + Acetoacetyl-CoA (R00238, EC 2.3.1.9). Catalysed by acetyl-CoA C-acetyltransferase: RY45_12125.
* Acetoacetyl-CoA <=> (R)-3-Hydroxybutanoyl-CoA. (R)-3-Hydroxybutanoyl-CoA + NADP+ <=> Acetoacetyl-CoA + NADPH + H+ (R01977, EC 1.1.1.36). Catalysed by acetoacetyl-CoA reductase: RY45_10455.
* (2S)-Ethylmalonyl-CoA <=> (2R)-Ethylmalonyl-CoA (R09979, EC 5.1.99.1). Catalysed by methylmalonyl-CoA/ethylmalonyl-CoA epimerase: RY45_21725.
* Hydrogen peroxide => Oxygen. 2 Hydrogen peroxide <=> Oxygen + 2 H2O (R00009, EC 1.11.1.6). Catalysed by catalase: RY45_20870.
* (S)-Malate <=> Pyruvate. (S)-Malate + NAD+ <=> Pyruvate + CO2 + NADH + H+ (R00214, EC 1.1.1.38). Catalysed by malate dehydrogenase (oxaloacetate-decarboxylating): RY45_06630, RY45_06845, RY45_15795.
* Acetate => Acetyl-CoA. ATP + Acetate + CoA <=> AMP + Diphosphate + Acetyl-CoA (R00235, EC 6.2.1.1). Catalysed by acetyl-CoA synthetase: RY45_17245.
* CO2 => Formate. CO2 + Hydrogen <=> Formate (R12754, EC 1.17.98.5). Catalysed by formate dehydrogenase (hydrogenase) / hydrogen-dependent carbon dioxide reductase: RY45_12960, RY45_12965.
* Formate + Tetrahydrofolate => 10-Formyltetrahydrofolate. Tetrahydrofolate + Formate + ATP <=> ADP + Orthophosphate + 10-Formyltetrahydrofolate (R00943, EC 6.3.4.3). Catalysed by formate--tetrahydrofolate ligase: RY45_08805.
* 10-Formyltetrahydrofolate => 5,10-Methenyltetrahydrofolate. 5,10-Methenyltetrahydrofolate + H2O <=> 10-Formyltetrahydrofolate + H+ (R01655, EC 3.5.4.9). Catalysed by methylenetetrahydrofolate dehydrogenase (NADP+) / methenyltetrahydrofolate cyclohydrolase: RY45_09970.
* 5,10-Methenyltetrahydrofolate => 5,10-Methylenetetrahydrofolate. 5,10-Methylenetetrahydrofolate + NADP+ <=> 5,10-Methenyltetrahydrofolate + NADPH (R01220, EC 1.5.1.5). Catalysed by methylenetetrahydrofolate dehydrogenase (NADP+) / methenyltetrahydrofolate cyclohydrolase: RY45_09970.
* 5,10-Methylenetetrahydrofolate => 5-Methyltetrahydrofolate. 5-Methyltetrahydrofolate + NAD+ <=> 5,10-Methylenetetrahydrofolate + NADH + H+ (R07168, EC 1.5.1.54). Catalysed by methylenetetrahydrofolate reductase (NADH): metF (RY45_20640).
* 3-Oxopropanoate => Acetyl-CoA. 3-Oxopropanoate + CoA + NAD+ <=> Acetyl-CoA + CO2 + NADH + H+ (R00705, EC 1.2.1.18, 1.2.1.27). Catalysed by malonate-semialdehyde dehydrogenase (acetylating) / methylmalonate-semialdehyde dehydrogenase: RY45_01510, RY45_12480.
* 3-Oxopropanoate => Acetyl-CoA. 3-Oxopropanoate + CoA + NADP+ <=> Acetyl-CoA + CO2 + NADPH + H+ (R00706, EC 1.2.1.18). Catalysed by malonate-semialdehyde dehydrogenase (acetylating) / methylmalonate-semialdehyde dehydrogenase: RY45_01510, RY45_12480.
* Oxaloacetate => Phosphoenolpyruvate. ATP + Oxaloacetate <=> ADP + Phosphoenolpyruvate + CO2 (R00341, EC 4.1.1.49). Catalysed by phosphoenolpyruvate carboxykinase (ATP): RY45_03265.
* (S)-Malate <=> Pyruvate + CO2. (S)-Malate + NADP+ <=> Pyruvate + CO2 + NADPH + H+ (R00216, EC 1.1.1.40). Catalysed by malate dehydrogenase (oxaloacetate-decarboxylating)(NADP+): RY45_21775.
* D-Ribose 5-phosphate <=> 5-Phospho-alpha-D-ribose 1-diphosphate. ATP + D-Ribose 5-phosphate <=> AMP + 5-Phospho-alpha-D-ribose 1-diphosphate (R01049, EC 2.7.6.1). Catalysed by ribose-phosphate pyrophosphokinase: RY45_16270.
* Crotonoyl-CoA => Butanoyl-CoA. Butanoyl-CoA + NAD+ <=> Crotonoyl-CoA + NADH + H+ (R01171, EC 1.3.1.44). Catalysed by enoyl-[acyl-carrier protein] reductase / trans-2-enoyl-CoA reductase (NAD+): RY45_00250, RY45_13640.
* 2-Oxoglutarate => Succinyl-CoA. 2-Oxoglutarate + CoA + NAD+ <=> Succinyl-CoA + CO2 + NADH + H+ (R08549, EC 1.2.1.105). Catalysed by 2-oxoglutarate dehydrogenase E1 component: RY45_10335; dihydrolipoyl dehydrogenase: RY45_19995; 2-oxoglutarate dehydrogenase E2 component (dihydrolipoamide succinyltransferase): RY45_10340.
* alpha-D-Glucose 6-phosphate <=> beta-D-Fructose 6-phosphate (R02740, EC 5.3.1.9). Catalysed by glucose-6-phosphate isomerase: pgi; glucose-6-phosphate isomerase, archaeal: RY45_11140.
* L-Serine => Ammonia + Pyruvate. L-Serine <=> Pyruvate + Ammonia (R00220, EC 4.3.1.17, 4.3.1.19). Catalysed by L-serine dehydratase: RY45_12145, RY45_12150; threonine dehydratase: RY45_21815.
* Ammonia => Carbamoyl phosphate. ATP + Ammonia + HCO3- <=> ADP + Carbamoyl phosphate + H2O (R00150, EC 2.7.2.2). Catalysed by carbamate kinase: RY45_12015, RY45_21345.
* Formate => CO2. Formate + NAD+ <=> H+ + CO2 + NADH (R00519, EC 1.17.1.9). Catalysed by formate dehydrogenase major subunit: RY45_15815; formate dehydrogenase iron-sulfur subunit: RY45_15810; formate dehydrogenase subunit gamma: RY45_15805.
* D-Gluconic acid => 6-Phospho-D-gluconate. ATP + D-Gluconic acid <=> ADP + 6-Phospho-D-gluconate (R01737, EC 2.7.1.12). Catalysed by gluconokinase: idnK (RY45_01730).
* Formaldehyde => Formate. S-Formylglutathione + H2O <=> Formate + Glutathione (R00527, EC 3.1.2.12). Catalysed by S-formylglutathione hydrolase: RY45_01350.
* Formaldehyde => Formate. S-(Hydroxymethyl)glutathione + NAD+ <=> S-Formylglutathione + NADH + H+ (R06983, EC 1.1.1.284). Catalysed by S-(hydroxymethyl)glutathione dehydrogenase / alcohol dehydrogenase: RY45_01355.

Modules complete in this genome:
* Serine biosynthesis, glycerate-3P => serine (M00020)
* Cysteine biosynthesis, serine => cysteine (M00021)
* Citrate cycle, first carbon oxidation, oxaloacetate => 2-oxoglutarate (M00010)
* Citrate cycle, second carbon oxidation, 2-oxoglutarate => oxaloacetate (M00011)
* Glyoxylate cycle (M00012)
* Glycolysis, core module involving three-carbon compounds (M00002)
* PRPP biosynthesis, ribose-5P => PRPP (M00005)
* Glycolysis (Embden-Meyerhof pathway), glucose => pyruvate (M00001)
* Pentose phosphate pathway, non-oxidative phase, fructose-6P => ribose-5P (M00007)
* Citrate cycle (TCA cycle, Krebs cycle) (M00009)
* Glycine cleavage system (M00621)
* Phosphate acetyltransferase-acetate kinase pathway, acetyl-CoA => acetate (M00579)
* CAM (Crassulacean acid metabolism), dark (M00168)
* Pyruvate oxidation, pyruvate => acetyl-CoA (M00307)
* Methylcitrate cycle (M00982)
